Pathway: Metabolic pathways - Elizabethkingia bruuniana (part 4 of 6)
KEGG pathway egm01100
Organism: Elizabethkingia bruuniana (Prokaryotes > Bacteria > Bacteroidota > Elizabethkingia)
Derived from the reference map by orthology, which does not show that the pathway is active here.

## Isoleucine biosynthesis, pyruvate => 2-oxobutanoate (module M00535, partly present)
3. 2-Methylmaleate <=> D-erythro-3-Methylmalate. 2-Methylmaleate + H2O <=> D-erythro-3-Methylmalate (R03898, EC 4.2.1.35). Catalysed by 3-isopropylmalate/(R)-2-methylmalate dehydratase large subunit: AYC65_05150; 3-isopropylmalate/(R)-2-methylmalate dehydratase small subunit: AYC65_05155.
4. D-erythro-3-Methylmalate <=> 2-Oxobutanoate. 2-Oxobutanoate + CO2 + NADH + H+ <=> D-erythro-3-Methylmalate + NAD+ (R00994, EC 1.1.1.85). Catalysed by 3-isopropylmalate dehydrogenase: AYC65_05160.

## Hydroxyproline degradation, trans-4-hydroxy-L-proline => 2-oxoglutarate (module M00948, partly present)
1. Hydroxyproline <=> cis-4-Hydroxy-D-proline (R03296, EC 5.1.1.8). Catalysed by 4-hydroxyproline epimerase: AYC65_07305.
2. cis-4-Hydroxy-D-proline <=> 1-Pyrroline-4-hydroxy-2-carboxylate. Reaction R11428. No gene is listed for this step.
3. 1-Pyrroline-4-hydroxy-2-carboxylate <=> 2,5-Dioxopentanoate. 1-Pyrroline-4-hydroxy-2-carboxylate + H2O <=> 2,5-Dioxopentanoate + Ammonia (R02280, EC 3.5.4.22). Catalysed by 1-pyrroline-4-hydroxy-2-carboxylate deaminase: AYC65_07295.
4. 2,5-Dioxopentanoate <=> 2-Oxoglutarate. 2,5-Dioxopentanoate + NADP+ + H2O <=> 2-Oxoglutarate + NADPH + H+ (R00264, EC 1.2.1.26). Catalysed by 2,5-dioxopentanoate dehydrogenase: AYC65_07300.

## UDP-MurNAc biosynthesis, anhMurNAc => UDP-MurNAc (module M00996, partly present)
1. 1,6-Anhydro-N-acetyl-beta-muramate <=> N-Acetylmuramic acid 6-phosphate. ATP + 1,6-Anhydro-N-acetyl-beta-muramate + H2O <=> ADP + N-Acetylmuramic acid 6-phosphate (R12755, EC 2.7.1.170). Catalysed by anhydro-N-acetylmuramic acid kinase: AYC65_08600.
2. N-Acetylmuramic acid 6-phosphate <=> N-Acetylmuramate. Reaction R11785. No gene is listed for this step.
3. N-Acetylmuramate <=> N-Acetylmuramic acid alpha-1-phosphate. N-Acetylmuramate + ATP <=> N-Acetylmuramic acid alpha-1-phosphate + ADP (R11024, EC 2.7.1.221). Catalysed by N-acetylmuramate 1-kinase: AYC65_18845.
4. N-Acetylmuramic acid alpha-1-phosphate <=> UDP-N-acetylmuramate. N-Acetylmuramic acid alpha-1-phosphate + UTP <=> UDP-N-acetylmuramate + Diphosphate (R11025, EC 2.7.7.99). Catalysed by N-acetyl-alpha-D-muramate 1-phosphate uridylyltransferase: AYC65_18830.

## Serine biosynthesis, glycerate-3P => serine (module M00020, partly present)
1. 3-Phospho-D-glycerate <=> 3-Phosphonooxypyruvate. 3-Phospho-D-glycerate + NAD+ <=> 3-Phosphonooxypyruvate + NADH + H+ (R01513, EC 1.1.1.95). Catalysed by D-3-phosphoglycerate dehydrogenase / 2-oxoglutarate reductase: AYC65_06000, AYC65_07955, AYC65_18715.
2. 3-Phosphonooxypyruvate <=> O-Phospho-L-serine. O-Phospho-L-serine + 2-Oxoglutarate <=> 3-Phosphonooxypyruvate + L-Glutamate (R04173, EC 2.6.1.52). Catalysed by phosphoserine aminotransferase: AYC65_06005.
3. O-Phospho-L-serine <=> L-Serine. Reaction R00582. No gene is listed for this step.

## Polyamine biosynthesis, arginine => agmatine => putrescine => spermidine (module M00133, partly present)
1. L-Arginine <=> Agmatine. L-Arginine <=> Agmatine + CO2 (R00566, EC 4.1.1.19). Catalysed by arginine decarboxylase: AYC65_00895.
2. Agmatine <=> Putrescine. Agmatine + H2O <=> Putrescine + Urea (R01157, EC 3.5.3.11). Catalysed by agmatinase: AYC65_00925.
3. New starting compound: S-Adenosyl-L-methionine <=> S-Adenosylmethioninamine. Reaction R00178. No gene is listed for this step.
4. S-Adenosylmethioninamine + Putrescine <=> Spermidine. Reaction R01920. No gene is listed for this step.

## Propanoyl-CoA metabolism, propanoyl-CoA => succinyl-CoA (module M00741, partly present)
1. Propanoyl-CoA <=> (S)-Methylmalonyl-CoA. Reaction R01859. No gene is listed for this step.
2. (S)-Methylmalonyl-CoA <=> (R)-Methylmalonyl-CoA. (R)-Methylmalonyl-CoA <=> (S)-Methylmalonyl-CoA (R02765, EC 5.1.99.1). Catalysed by methylmalonyl-CoA/ethylmalonyl-CoA epimerase: AYC65_02000.
3. (R)-Methylmalonyl-CoA <=> Succinyl-CoA (R00833, EC 5.4.99.2). Catalysed by methylmalonyl-CoA mutase: AYC65_07010, AYC65_18370.

## Glycogen degradation, glycogen => glucose-6P (module M00855, partly present)
1. Starch <=> D-Glucose 1-phosphate. Starch + Orthophosphate <=> Amylose + D-Glucose 1-phosphate (R02111, EC 2.4.1.1). Catalysed by glycogen phosphorylase: AYC65_11300; 4-alpha-glucanotransferase: AYC65_15505.
2. D-Glucose 1-phosphate <=> D-Glucose 6-phosphate (R08639, EC 5.4.2.2). Catalysed by phosphoglucomutase: AYC65_04875.

## Guanine ribonucleotide degradation, GMP => Urate (module M00959, partly present)
1. GMP <=> Guanosine. GMP + H2O <=> Guanosine + Orthophosphate (R01227, EC 3.1.3.5). Catalysed by 5'-nucleotidase: AYC65_09060, AYC65_14055; 5'/3'-nucleotidase: AYC65_17380.
2. Guanosine <=> Guanine. Guanosine + Orthophosphate <=> Guanine + alpha-D-Ribose 1-phosphate (R02147, EC 2.4.2.1). Catalysed by purine-nucleoside phosphorylase: AYC65_14070.
3. Guanine <=> Xanthine. Reaction R01676. No gene is listed for this step.
4. Xanthine <=> Urate. Reaction R02103 or R02107. No gene is listed for this step.

## UDP-GalNAcA biosynthesis, UDP-GlcNAc => UDP-GalNAcA (module M01036, partly present)
1. UDP-N-acetyl-alpha-D-glucosamine <=> UDP-N-acetyl-2-amino-2-deoxy-D-glucuronate. UDP-N-acetyl-alpha-D-glucosamine + 2 NAD+ + H2O <=> UDP-N-acetyl-2-amino-2-deoxy-D-glucuronate + 2 NADH + 2 H+ (R00421, EC 1.1.1.136). Catalysed by UDP-N-acetyl-D-glucosamine/UDP-N-acetyl-D-galactosamine dehydrogenase: AYC65_02415.
2. UDP-N-acetyl-2-amino-2-deoxy-D-glucuronate <=> UDP-N-acetyl-D-galactosaminuronic acid. Reaction R08706. No gene is listed for this step.
3. From the substrate of step 1: UDP-N-acetyl-alpha-D-glucosamine <=> UDP-N-acetyl-D-galactosamine. Reaction R00418. No gene is listed for this step.
4. UDP-N-acetyl-D-galactosamine <=> UDP-N-acetyl-D-galactosaminuronic acid. UDP-N-acetyl-D-galactosamine + 2 NAD+ + H2O <=> UDP-N-acetyl-D-galactosaminuronic acid + 2 NADH + 2 H+ (R06894, EC 1.1.1.-). Catalysed by UDP-N-acetyl-D-glucosamine/UDP-N-acetyl-D-galactosamine dehydrogenase: AYC65_02415.

## Further reactions
* (S)-3-Hydroxyhexadecanoyl-CoA <=> 3-Oxopalmitoyl-CoA. (S)-3-Hydroxyhexadecanoyl-CoA + NAD+ <=> 3-Oxopalmitoyl-CoA + NADH + H+ (R04737, EC 1.1.1.35). Catalysed by 3-hydroxyacyl-CoA dehydrogenase: AYC65_12985; 3-hydroxyacyl-CoA dehydrogenase: AYC65_07075.
* 3-Oxopalmitoyl-CoA <=> Tetradecanoyl-CoA + Acetyl-CoA. Tetradecanoyl-CoA + Acetyl-CoA <=> CoA + 3-Oxopalmitoyl-CoA (R03991, EC 2.3.1.16). Catalysed by acetyl-CoA acyltransferase: AYC65_07085.
* (S)-3-Hydroxytetradecanoyl-CoA <=> 3-Oxotetradecanoyl-CoA. (S)-3-Hydroxytetradecanoyl-CoA + NAD+ <=> 3-Oxotetradecanoyl-CoA + NADH (R04739, EC 1.1.1.35). Catalysed by 3-hydroxyacyl-CoA dehydrogenase: AYC65_12985; 3-hydroxyacyl-CoA dehydrogenase: AYC65_07075.
* 3-Oxotetradecanoyl-CoA <=> Lauroyl-CoA + Acetyl-CoA. Lauroyl-CoA + Acetyl-CoA <=> CoA + 3-Oxotetradecanoyl-CoA (R03858, EC 2.3.1.16). Catalysed by acetyl-CoA acyltransferase: AYC65_07085.
* (S)-3-Hydroxydodecanoyl-CoA <=> 3-Oxododecanoyl-CoA. (S)-3-Hydroxydodecanoyl-CoA + NAD+ <=> 3-Oxododecanoyl-CoA + NADH + H+ (R04741, EC 1.1.1.35). Catalysed by 3-hydroxyacyl-CoA dehydrogenase: AYC65_12985; 3-hydroxyacyl-CoA dehydrogenase: AYC65_07075.
* 3-Oxododecanoyl-CoA <=> Decanoyl-CoA + Acetyl-CoA. Decanoyl-CoA + Acetyl-CoA <=> CoA + 3-Oxododecanoyl-CoA (R04742, EC 2.3.1.16). Catalysed by acetyl-CoA acyltransferase: AYC65_07085.
* (S)-Hydroxydecanoyl-CoA <=> 3-Oxodecanoyl-CoA. (S)-Hydroxydecanoyl-CoA + NAD+ <=> 3-Oxodecanoyl-CoA + NADH + H+ (R04743, EC 1.1.1.35). Catalysed by 3-hydroxyacyl-CoA dehydrogenase: AYC65_12985; 3-hydroxyacyl-CoA dehydrogenase: AYC65_07075.
* 3-Oxodecanoyl-CoA <=> Octanoyl-CoA + Acetyl-CoA. Octanoyl-CoA + Acetyl-CoA <=> CoA + 3-Oxodecanoyl-CoA (R03778, EC 2.3.1.16). Catalysed by acetyl-CoA acyltransferase: AYC65_07085.
* (S)-3-Hydroxyoctanoyl-CoA <=> 3-Oxooctanoyl-CoA. (S)-3-Hydroxyoctanoyl-CoA + NAD+ <=> 3-Oxooctanoyl-CoA + NADH + H+ (R04745, EC 1.1.1.35). Catalysed by 3-hydroxyacyl-CoA dehydrogenase: AYC65_12985; 3-hydroxyacyl-CoA dehydrogenase: AYC65_07075.
* 3-Oxooctanoyl-CoA <=> Hexanoyl-CoA + Acetyl-CoA. Hexanoyl-CoA + Acetyl-CoA <=> CoA + 3-Oxooctanoyl-CoA (R04747, EC 2.3.1.16). Catalysed by acetyl-CoA acyltransferase: AYC65_07085.
* (S)-Hydroxyhexanoyl-CoA <=> 3-Oxohexanoyl-CoA. (S)-Hydroxyhexanoyl-CoA + NAD+ <=> 3-Oxohexanoyl-CoA + NADH + H+ (R04748, EC 1.1.1.35). Catalysed by 3-hydroxyacyl-CoA dehydrogenase: AYC65_12985; 3-hydroxyacyl-CoA dehydrogenase: AYC65_07075.
* 3-Oxohexanoyl-CoA <=> Butanoyl-CoA + Acetyl-CoA. Acetyl-CoA + Butanoyl-CoA <=> CoA + 3-Oxohexanoyl-CoA (R01177, EC 2.3.1.16, 2.3.1.9). Catalysed by acetyl-CoA C-acetyltransferase: AYC65_06945, AYC65_12810, AYC65_12825; acetyl-CoA acyltransferase: AYC65_07085.
* Crotonoyl-CoA <=> (S)-3-Hydroxybutanoyl-CoA. (S)-3-Hydroxybutanoyl-CoA <=> Crotonoyl-CoA + H2O (R03026, EC 4.2.1.150). Catalysed by short-chain-enoyl-CoA hydratase: AYC65_02135, AYC65_18755.
* (S)-3-Hydroxybutanoyl-CoA <=> Acetoacetyl-CoA. (S)-3-Hydroxybutanoyl-CoA + NAD+ <=> Acetoacetyl-CoA + NADH + H+ (R01975, EC 1.1.1.35). Catalysed by 3-hydroxyacyl-CoA dehydrogenase: AYC65_12985; 3-hydroxyacyl-CoA dehydrogenase: AYC65_07075.
* 3-Oxo-OPC8-CoA <=> OPC6-CoA. OPC6-CoA + Acetyl-CoA <=> CoA + 3-Oxo-OPC8-CoA (R07891, EC 2.3.1.16). Catalysed by acetyl-CoA acyltransferase: AYC65_07085.
* 3-Oxo-OPC6-CoA <=> OPC4-CoA. OPC4-CoA + Acetyl-CoA <=> CoA + 3-Oxo-OPC6-CoA (R07895, EC 2.3.1.16). Catalysed by acetyl-CoA acyltransferase: AYC65_07085.
* 3-Oxo-OPC4-CoA <=> (+)-7-Isojasmonic acid CoA. (+)-7-Isojasmonic acid CoA + Acetyl-CoA <=> CoA + 3-Oxo-OPC4-CoA (R07899, EC 2.3.1.16). Catalysed by acetyl-CoA acyltransferase: AYC65_07085.
* (2S)-Ethylmalonyl-CoA <=> (2R)-Ethylmalonyl-CoA (R09979, EC 5.1.99.1). Catalysed by methylmalonyl-CoA/ethylmalonyl-CoA epimerase: AYC65_02000.
* 2-Oxoglutarate <=> L-Glutamate. L-Glutamate + NADP+ + H2O <=> 2-Oxoglutarate + Ammonia + NADPH + H+ (R00248, EC 1.4.1.13, 1.4.1.4). Catalysed by glutamate dehydrogenase (NADP+): AYC65_16805; glutamate synthase (NADPH) large chain: AYC65_05065; glutamate synthase (NADPH) small chain: gltD (AYC65_05070).
* D-Erythrose 4-phosphate + Glycerone phosphate <=> Sedoheptulose 1,7-bisphosphate. Sedoheptulose 1,7-bisphosphate <=> Glycerone phosphate + D-Erythrose 4-phosphate (R01829, EC 4.1.2.13). Catalysed by fructose-bisphosphate aldolase, class II: AYC65_18105; fructose-bisphosphate aldolase, class I: AYC65_17735.
* 5'-Methylthioadenosine <=> 5-Methylthio-D-ribose. 5'-Methylthioadenosine + H2O <=> Adenine + 5-Methylthio-D-ribose (R01401, EC 3.2.2.9). Catalysed by adenosylhomocysteine nucleosidase: AYC65_17400.
* 5-Oxopentanoate <=> Glutarate. 5-Oxopentanoate + NAD+ + H2O <=> Glutarate + NADH + H+ (R02401, EC 1.2.1.20). Catalysed by succinate-semialdehyde dehydrogenase / glutarate-semialdehyde dehydrogenase: AYC65_15550.
* Glutaryl-CoA <=> Crotonoyl-CoA. Glutaryl-CoA + Electron-transferring flavoprotein <=> Crotonoyl-CoA + Reduced electron-transferring flavoprotein + CO2 (R02488, EC 1.3.8.6). Catalysed by glutaryl-CoA dehydrogenase: AYC65_06765, AYC65_12705.
* L-2-Aminoadipate 6-semialdehyde <=> L-2-Aminoadipate (R13037). Catalysed by L-aminoadipate-semialdehyde dehydrogenase: AYC65_07780.
* 2-Phosphoglycolate <=> Glycolate. 2-Phosphoglycolate + H2O <=> Glycolate + Orthophosphate (R01334, EC 3.1.3.18). Catalysed by phosphoglycolate phosphatase: AYC65_02580.
* Malonyl-[acp] methyl ester <=> 3-Ketoglutaryl-[acp] methyl ester. Malonyl-[acp] methyl ester + Malonyl-[acyl-carrier protein] <=> 3-Ketoglutaryl-[acp] methyl ester + CO2 + Acyl-carrier protein (R10115, EC 2.3.1.179). Catalysed by 3-oxoacyl-[acyl-carrier-protein] synthase II: AYC65_09885, AYC65_10590, AYC65_15525.
* 3-Ketoglutaryl-[acp] methyl ester <=> 3-Hydroxyglutaryl-[acp] methyl ester. 3-Ketoglutaryl-[acp] methyl ester + NADPH + H+ <=> 3-Hydroxyglutaryl-[acp] methyl ester + NADP+ (R10116, EC 1.1.1.100). Catalysed by 3-oxoacyl-[acyl-carrier protein] reductase: AYC65_17405.
* Glutaryl-[acp] methyl ester <=> 3-Ketopimeloyl-[acp] methyl ester. Glutaryl-[acp] methyl ester + Malonyl-[acyl-carrier protein] <=> 3-Ketopimeloyl-[acp] methyl ester + CO2 + Acyl-carrier protein (R10119, EC 2.3.1.179). Catalysed by 3-oxoacyl-[acyl-carrier-protein] synthase II: AYC65_09885, AYC65_10590, AYC65_15525.
* 3-Ketopimeloyl-[acp] methyl ester <=> 3-Hydroxypimeloyl-[acp] methyl ester. 3-Ketopimeloyl-[acp] methyl ester + NADPH + H+ <=> 3-Hydroxypimeloyl-[acp] methyl ester + NADP+ (R10120, EC 1.1.1.100). Catalysed by 3-oxoacyl-[acyl-carrier protein] reductase: AYC65_17405.
* Uridine <=> alpha-D-Ribose 1-phosphate. Uridine + Orthophosphate <=> Uracil + alpha-D-Ribose 1-phosphate (R01876, EC 2.4.2.3). Catalysed by uridine phosphorylase: AYC65_06085.
* 2-Methoxy-6-all-trans-polyprenyl-1,4-benzoquinol <=> 5-Methoxy-2-methyl-3-(all-trans-polyprenyl)benzene-1,4-diol. S-Adenosyl-L-methionine + 2-Methoxy-6-all-trans-polyprenyl-1,4-benzoquinol <=> S-Adenosyl-L-homocysteine + 5-Methoxy-2-methyl-3-(all-trans-polyprenyl)benzene-1,4-diol (R09737, EC 2.1.1.201). Catalysed by demethylmenaquinone methyltransferase / 2-methoxy-6-polyprenyl-1,4-benzoquinol methylase: AYC65_10385.
* Cob(II)yrinate a,c diamide <=> Adenosyl cobyrinate a,c diamide. 2 ATP + 2 Cob(II)yrinate a,c diamide + [Reduced NADPH---hemoprotein reductase] <=> 2 Triphosphate + 2 Adenosyl cobyrinate a,c diamide + [Oxidized NADPH---hemoprotein reductase] (R12184, EC 2.5.1.17). Catalysed by cob(I)alamin adenosyltransferase: AYC65_00885.
* (GlcA)2 (GlcNAc)2 (S)2 <=> (GlcA)2 (GlcNAc)1 (S)2. G13038 + H2O <=> G13039 + N-Acetyl-D-glucosamine (R07816, EC 3.2.1.50). Catalysed by alpha-N-acetylglucosaminidase: AYC65_20345.
* Coproporphyrin III <=> Fe-coproporphyrin III. Fe-coproporphyrin III + 2 H+ <=> Coproporphyrin III + Fe2+ (R11329, EC 4.99.1.9). Catalysed by protoporphyrin/coproporphyrin ferrochelatase: AYC65_15185.
* L-Leucine <=> 4-Methyl-2-oxopentanoate. L-Leucine + 2-Oxoglutarate <=> 4-Methyl-2-oxopentanoate + L-Glutamate (R01090, EC 2.6.1.42). Catalysed by branched-chain amino acid aminotransferase: AYC65_08075.
* 4-Methyl-2-oxopentanoate + Thiamin diphosphate <=> 3-Methyl-1-hydroxybutyl-ThPP + CO2 (R07601, EC 1.2.4.4). Catalysed by 2-oxoisovalerate dehydrogenase E1 component: AYC65_03900.
* 3-Methyl-1-hydroxybutyl-ThPP + Enzyme N6-(lipoyl)lysine <=> [Dihydrolipoyllysine-residue (2-methylpropanoyl)transferase] S-(3-methylbutanoyl)dihydrolipoyllysine + Thiamin diphosphate (R07602, EC 1.2.4.4). Catalysed by 2-oxoisovalerate dehydrogenase E1 component: AYC65_03900.
* 3-Methylcrotonyl-CoA <=> 3-Methylglutaconyl-CoA. ATP + 3-Methylcrotonyl-CoA + HCO3- <=> ADP + Orthophosphate + 3-Methylglutaconyl-CoA (R04138, EC 6.4.1.4). Catalysed by 3-methylcrotonyl-CoA carboxylase beta subunit: AYC65_15475.
* (S)-3-Hydroxy-3-methylglutaryl-CoA <=> Acetoacetate. (S)-3-Hydroxy-3-methylglutaryl-CoA <=> Acetyl-CoA + Acetoacetate (R01360, EC 4.1.3.4). Catalysed by hydroxymethylglutaryl-CoA lyase: AYC65_16530.
* Coenzyme M 7-mercaptoheptanoylthreonine-phosphate heterodisulfide <=> Coenzyme B + Coenzyme M. Coenzyme M 7-mercaptoheptanoylthreonine-phosphate heterodisulfide + Dihydromethanophenazine <=> Coenzyme B + Coenzyme M + Methanophenazine (R04540, EC 1.8.98.1). Catalysed by heterodisulfide reductase subunit D: AYC65_18490.
* Anthraniloyl-CoA <=> 2-Methylquinolin-4-ol. Anthraniloyl-CoA + 2 Malonyl-CoA <=> 2-Methylquinolin-4-ol + 3 CO2 + 3 CoA (R12049, EC 2.3.1.-). Catalysed by acyl carrier protein: AYC65_15520.
* Indoleglycerol phosphate <=> Indole. Indoleglycerol phosphate <=> Indole + D-Glyceraldehyde 3-phosphate (R02340, EC 4.2.1.20). Catalysed by tryptophan synthase alpha chain: AYC65_07675; tryptophan synthase beta chain: AYC65_07670.
* Nitrite <=> Nitric oxide. Nitric oxide + H2O + Ferricytochrome c <=> Nitrite + Ferrocytochrome c + H+ (R00783, EC 1.7.2.1). Catalysed by nitrite reductase (NO-forming): AYC65_12440.
* Nitrite <=> Nitric oxide. Nitric oxide + H2O + Oxidized azurin <=> Nitrite + Reduced azurin + H+ (R00785, EC 1.7.2.1). Catalysed by nitrite reductase (NO-forming): AYC65_12440.
* Nitric oxide <=> Nitrous oxide. 2 Nitric oxide + 2 Ferrocytochrome c + 2 H+ <=> Nitrous oxide + 2 Ferricytochrome c + H2O (R00294, EC 1.7.2.5). Catalysed by nitric oxide reductase subunit B: AYC65_12415.
* Acetate <=> Acetyl-CoA. ATP + Acetate + CoA <=> AMP + Diphosphate + Acetyl-CoA (R00235, EC 6.2.1.1). Catalysed by acetyl-CoA synthetase: AYC65_07910.
* 5,10-Methylenetetrahydrofolate <=> 5-Methyltetrahydrofolate. 5-Methyltetrahydrofolate + NAD+ <=> 5,10-Methylenetetrahydrofolate + NADH + H+ (R07168, EC 1.5.1.54). Catalysed by methylenetetrahydrofolate reductase (NADH): AYC65_19690.
* 2-Oxo-3-hydroxy-4-phosphobutanoate <=> O-Phospho-4-hydroxy-L-threonine. O-Phospho-4-hydroxy-L-threonine + 2-Oxoglutarate <=> 2-Oxo-3-hydroxy-4-phosphobutanoate + L-Glutamate (R05085, EC 2.6.1.52). Catalysed by phosphoserine aminotransferase: AYC65_06005.
* 3-Amino-2-oxopropyl phosphate <=> Pyridoxine phosphate. 3-Amino-2-oxopropyl phosphate + 1-Deoxy-D-xylulose 5-phosphate <=> Pyridoxine phosphate + Orthophosphate + 2 H2O (R05838, EC 2.6.99.2). Catalysed by pyridoxine 5-phosphate synthase: AYC65_01440.
* Pyridoxine phosphate <=> Pyridoxal phosphate. Pyridoxine phosphate + Oxygen <=> Hydrogen peroxide + Pyridoxal phosphate (R00278, EC 1.4.3.5). Catalysed by pyridoxamine 5'-phosphate oxidase: AYC65_03405, AYC65_14915.
* Thiamin monophosphate <=> Thiamine. Thiamin monophosphate + H2O <=> Thiamine + Orthophosphate (R02135, EC 3.1.3.1, 3.1.3.100). Catalysed by alkaline phosphatase: AYC65_05500, AYC65_09470; ribosome biogenesis GTPase / thiamine phosphate phosphatase: AYC65_08185.
* Thiamine <=> Thiamin diphosphate. ATP + Thiamine <=> AMP + Thiamin diphosphate (R00619, EC 2.7.6.2). Catalysed by thiamine pyrophosphokinase: AYC65_00890.
* 3-Ureidopropionate <=> beta-Alanine. 3-Ureidopropionate + H2O <=> beta-Alanine + CO2 + Ammonia (R00905, EC 3.5.1.6). Catalysed by beta-ureidopropionase: AYC65_08525.
* (R)-3-Ureidoisobutyrate <=> (R)-3-Amino-2-methylpropanoate. (R)-3-Ureidoisobutyrate + H2O <=> (R)-3-Amino-2-methylpropanoate + CO2 + Ammonia (R04666, EC 3.5.1.6). Catalysed by beta-ureidopropionase: AYC65_08525.
* Carbamoyl phosphate <=> N-Carbamoyl-L-aspartate. Carbamoyl phosphate + L-Aspartate <=> Orthophosphate + N-Carbamoyl-L-aspartate (R01397, EC 2.1.3.2). Catalysed by aspartate carbamoyltransferase catalytic subunit: AYC65_07905.
* N-Carbamoyl-L-aspartate <=> (S)-Dihydroorotate. (S)-Dihydroorotate + H2O <=> N-Carbamoyl-L-aspartate (R01993, EC 3.5.2.3). Catalysed by dihydroorotase: AYC65_20325.
* (S)-Dihydroorotate <=> Orotate. (S)-Dihydroorotate + Fumarate <=> Orotate + Succinate (R01867, EC 1.3.98.1). Catalysed by dihydroorotate dehydrogenase (fumarate): AYC65_15670.
* Orotate + 5-Phospho-alpha-D-ribose 1-diphosphate <=> Orotidine 5'-phosphate. Orotidine 5'-phosphate + Diphosphate <=> Orotate + 5-Phospho-alpha-D-ribose 1-diphosphate (R01870, EC 2.4.2.10). Catalysed by uridine monophosphate synthetase: AYC65_13575.
* Orotidine 5'-phosphate <=> UMP. Orotidine 5'-phosphate <=> UMP + CO2 (R00965, EC 4.1.1.23). Catalysed by uridine monophosphate synthetase: AYC65_13575.
* L-Threonine <=> 2-Oxobutanoate. L-Threonine <=> 2-Oxobutanoate + Ammonia (R00996, EC 4.3.1.19). Catalysed by threonine dehydratase: AYC65_00175.
* (Gal)1 (GlcNAc)2 (S)1 <=> (Gal)1 (GlcNAc)1 (S)1. G13074 + H2O <=> G01391 + N-Acetyl-D-glucosamine (R07809, EC 3.2.1.52). Catalysed by hexosaminidase: AYC65_05660, AYC65_09250, AYC65_10235, AYC65_11255, AYC65_15925.
* (Gal)1 (GlcNAc)2 (S)2 <=> (Gal)1 (GlcNAc)1 (S)1. G13073 + H2O <=> G01391 + N-Acetyl-D-glucosamine 6-sulfate (R07810, EC 3.2.1.52). Catalysed by hexosaminidase: AYC65_05660, AYC65_09250, AYC65_10235, AYC65_11255, AYC65_15925.
* S-Adenosyl-L-homocysteine <=> S-Ribosyl-L-homocysteine. S-Adenosyl-L-homocysteine + H2O <=> S-Ribosyl-L-homocysteine + Adenine (R00194, EC 3.2.2.9). Catalysed by adenosylhomocysteine nucleosidase: AYC65_17400.
* 7,8-Dihydroneopterin 3'-triphosphate <=> 6-Pyruvoyltetrahydropterin. 7,8-Dihydroneopterin 3'-triphosphate <=> 6-Pyruvoyltetrahydropterin + Triphosphate (R04286, EC 4.2.3.12). Catalysed by 6-pyruvoyltetrahydropterin/6-carboxytetrahydropterin synthase: AYC65_13875.
* (2R)-3-Sulfolactate <=> 3-Sulfopyruvate. (2R)-3-Sulfolactate + NAD+ <=> 3-Sulfopyruvate + NADH + H+ (R07136, EC 1.1.1.37). Catalysed by malate dehydrogenase: AYC65_13600.
* N-Acetylornithine <=> L-Ornithine. N-Acetylornithine + H2O <=> Acetate + L-Ornithine (R00669, EC 3.5.1.16). Catalysed by acetylornithine deacetylase: AYC65_18595.
* 3-Oxopropanoate <=> Acetyl-CoA. 3-Oxopropanoate + CoA + NAD+ <=> Acetyl-CoA + CO2 + NADH + H+ (R00705, EC 1.2.1.18, 1.2.1.27). Catalysed by malonate-semialdehyde dehydrogenase (acetylating) / methylmalonate-semialdehyde dehydrogenase: AYC65_02115.
* 3-Oxopropanoate <=> Acetyl-CoA. 3-Oxopropanoate + CoA + NADP+ <=> Acetyl-CoA + CO2 + NADPH + H+ (R00706, EC 1.2.1.18). Catalysed by malonate-semialdehyde dehydrogenase (acetylating) / methylmalonate-semialdehyde dehydrogenase: AYC65_02115.
* 5-Carboxymethyl-2-hydroxymuconate <=> 5-Carboxy-2-oxohept-3-enedioate (R04379, EC 5.3.3.10). Catalysed by 5-carboxymethyl-2-hydroxymuconate isomerase: AYC65_14750.
* 1-Dephospho-KDO2-lipid A <=> 1-PEtN-KDO2-lipid A. Phosphatidylethanolamine + 1-Dephospho-KDO2-lipid A <=> Diacylglycerol + 1-PEtN-KDO2-lipid A (R12202, EC 2.7.8.43). Catalysed by lipid A ethanolaminephosphotransferase: AYC65_09615.
* L-Serine <=> Pyruvate. L-Serine <=> Pyruvate + Ammonia (R00220, EC 4.3.1.17, 4.3.1.19). Catalysed by L-serine dehydratase: AYC65_03175; threonine dehydratase: AYC65_00175.
* 8-Amino-7-(carboxyamino)nonanoate <=> Dethiobiotin. 8-Amino-7-(carboxyamino)nonanoate + ATP <=> Dethiobiotin + ADP + Orthophosphate (R12934, EC 6.3.3.3). Catalysed by dethiobiotin synthetase: AYC65_12475.
* L-Glutamate + L-Cysteine <=> gamma-L-Glutamyl-L-cysteine. ATP + L-Glutamate + L-Cysteine <=> ADP + Orthophosphate + gamma-L-Glutamyl-L-cysteine (R00894, EC 6.3.2.2). Catalysed by glutamate---cysteine ligase / carboxylate-amine ligase: AYC65_19770.
* UDP-2-acetamido-2-deoxy-alpha-D-ribo-hex-3-uluronate <=> UDP-2-acetamido-3-amino-2,3-dideoxy-alpha-D-glucuronate. UDP-2-acetamido-2-deoxy-alpha-D-ribo-hex-3-uluronate + L-Glutamate <=> UDP-2-acetamido-3-amino-2,3-dideoxy-alpha-D-glucuronate + 2-Oxoglutarate (R10141, EC 2.6.1.98). Catalysed by UDP-2-acetamido-2-deoxy-ribo-hexuluronate aminotransferase: AYC65_08265.
* Decaprenol phosphate + UDP-N-acetyl-D-glucosamine <=> GlcNAc-pyrophosphoryldecaprenol. UDP-N-acetyl-D-glucosamine + Decaprenol phosphate <=> UMP + GlcNAc-pyrophosphoryldecaprenol (R12075, EC 2.7.8.35). Catalysed by UDP-GlcNAc:undecaprenyl-phosphate/decaprenyl-phosphate GlcNAc-1-phosphate transferase: AYC65_00585.
* (S)-Malate <=> Pyruvate + CO2. (S)-Malate + NADP+ <=> Pyruvate + CO2 + NADPH + H+ (R00216, EC 1.1.1.40). Catalysed by malate dehydrogenase (oxaloacetate-decarboxylating)(NADP+): AYC65_00135.
* 1-Acyl-sn-glycerol 3-phosphate <=> Phosphatidate. Phosphatidate + CoA <=> 1-Acyl-sn-glycerol 3-phosphate + Acyl-CoA (R02241, EC 2.3.1.51). Catalysed by 1-acyl-sn-glycerol-3-phosphate acyltransferase: AYC65_00115.
* dTDP-4-oxo-6-deoxy-D-glucose <=> dTDP-4-amino-4,6-dideoxy-D-galactose. dTDP-4-amino-4,6-dideoxy-D-galactose + 2-Oxoglutarate <=> dTDP-4-oxo-6-deoxy-D-glucose + L-Glutamate (R04438, EC 2.6.1.59). Catalysed by dTDP-4-amino-4,6-dideoxygalactose transaminase: AYC65_00670.
* Prephenate <=> 3-(4-Hydroxyphenyl)pyruvate. Prephenate + NAD+ <=> 3-(4-Hydroxyphenyl)pyruvate + CO2 + NADH + H+ (R01728, EC 1.3.1.12). Catalysed by prephenate dehydrogenase: AYC65_03190.
* Succinate semialdehyde <=> Succinate. Succinate semialdehyde + NAD+ + H2O <=> Succinate + NADH + H+ (R00713, EC 1.2.1.16). Catalysed by succinate-semialdehyde dehydrogenase / glutarate-semialdehyde dehydrogenase: AYC65_15550.
* Succinate semialdehyde <=> Succinate. Succinate semialdehyde + NADP+ + H2O <=> Succinate + NADPH + H+ (R00714, EC 1.2.1.16, 1.2.1.79). Catalysed by succinate-semialdehyde dehydrogenase / glutarate-semialdehyde dehydrogenase: AYC65_15550.
* alpha-D-Glucose 6-phosphate <=> D-Glucose 1-phosphate. D-Glucose 1-phosphate <=> alpha-D-Glucose 6-phosphate (R00959, EC 5.4.2.2). Catalysed by phosphoglucomutase: AYC65_04875.
* L-Arogenate <=> L-Phenylalanine. L-Arogenate <=> L-Phenylalanine + H2O + CO2 (R00691, EC 4.2.1.51). Catalysed by prephenate dehydratase: AYC65_07930.
* L-Glutamate 5-semialdehyde <=> L-Glutamate. L-Glutamate 5-semialdehyde + NADP+ + H2O <=> L-Glutamate + NADPH + H+ (R13148, EC 1.2.1.88). Catalysed by 1-pyrroline-5-carboxylate dehydrogenase: AYC65_12095.
* Hexadecanoic acid <=> Palmitoyl-CoA. ATP + Hexadecanoic acid + CoA <=> AMP + Palmitoyl-CoA + Diphosphate (R01280, EC 6.2.1.3). Catalysed by long-chain-fatty-acid---CoA ligase: AYC65_01455, AYC65_05815.
* Ubiquinone + NADH + H+ => Ubiquinol + NAD+. Ubiquinone + NADH + H+ + 4 H+ <=> Ubiquinol + NAD+ + 4 H+ (R11945, EC 7.1.1.2). Catalysed by NADH-quinone oxidoreductase subunit A: AYC65_13420; NADH-quinone oxidoreductase subunit B: AYC65_13425; NADH-quinone oxidoreductase subunit D: AYC65_13435; NADH-quinone oxidoreductase subunit E: AYC65_13440; NADH-quinone oxidoreductase subunit F: AYC65_13445; NADH-quinone oxidoreductase subunit G: AYC65_13455; NADH-quinone oxidoreductase subunit H: AYC65_13460; NADH-quinone oxidoreductase subunit I: AYC65_13465; NADH-quinone oxidoreductase subunit J: AYC65_13470; NADH-quinone oxidoreductase subunit K: AYC65_13475; NADH-quinone oxidoreductase subunit L: AYC65_13480; NADH-quinone oxidoreductase subunit M: AYC65_13485; NADH-quinone oxidoreductase subunit N: AYC65_13490.
* D-Ribose 5-phosphate <=> 5-Phospho-alpha-D-ribose 1-diphosphate. ATP + D-Ribose 5-phosphate <=> AMP + 5-Phospho-alpha-D-ribose 1-diphosphate (R01049, EC 2.7.6.1). Catalysed by ribose-phosphate pyrophosphokinase: AYC65_18135.
* 2-Oxoadipate <=> Glutaryl-CoA. 2-Oxoadipate + CoA + NAD+ <=> Glutaryl-CoA + CO2 + NADH + H+ (R01933, EC 1.2.1.-). Catalysed by dihydrolipoyl dehydrogenase: AYC65_05315, AYC65_05975; 2-oxoglutarate dehydrogenase E2 component (dihydrolipoamide succinyltransferase): AYC65_05690, AYC65_08485.
* Cadaverine <=> N-Hydroxycadaverine. Cadaverine + FADH2 + Oxygen <=> N-Hydroxycadaverine + FAD + H2O (R13598, EC 1.14.13.-). Catalysed by putrescine/cadaverine/1,3-diaminopropane N-hydroxylase: AYC65_06735.
* Malonyl-[acyl-carrier protein] + Hexadecanoyl-[acp] <=> 3-Oxostearoyl-[acp]. Hexadecanoyl-[acp] + Malonyl-[acyl-carrier protein] <=> 3-Oxostearoyl-[acp] + Acyl-carrier protein + CO2 (R07762, EC 2.3.1.179). Catalysed by 3-oxoacyl-[acyl-carrier-protein] synthase II: AYC65_09885, AYC65_10590, AYC65_15525.
* 3-Oxostearoyl-[acp] <=> (3R)-3-Hydroxyoctadecanoyl-[acyl-carrier protein]. 3-Oxostearoyl-[acp] + NADPH + H+ <=> (3R)-3-Hydroxyoctadecanoyl-[acyl-carrier protein] + NADP+ (R07763, EC 1.1.1.100). Catalysed by 3-oxoacyl-[acyl-carrier protein] reductase: AYC65_17405.
* (2E)-Octadecenoyl-[acp] <=> Octadecanoyl-[acyl-carrier protein]. (2E)-Octadecenoyl-[acp] + NADH + H+ <=> Octadecanoyl-[acyl-carrier protein] + NAD+ (R07765, EC 1.3.1.9). Catalysed by enoyl-[acyl-carrier protein] reductase II: AYC65_10835.
* Retinol <=> Retinal. Retinol + NAD+ <=> Retinal + NADH + H+ (R02124, EC 1.1.1.1). Catalysed by alcohol dehydrogenase, propanol-preferring: AYC65_01560.
* CoA <=> Acyl-carrier protein. CoA + Apo-[acyl-carrier protein] <=> Adenosine 3',5'-bisphosphate + Acyl-carrier protein (R01625, EC 2.7.8.-). Catalysed by 4'-phosphopantetheinyl transferase: AYC65_08635, AYC65_13950.
* Acyl-carrier protein <=> Pantetheine 4'-phosphate. Acyl-carrier protein + H2O <=> Pantetheine 4'-phosphate + Apo-[acyl-carrier protein] (R01623, EC 3.1.4.14). Catalysed by acyl carrier protein phosphodiesterase: AYC65_14640.
* Hexadecanoyl-[acp] <=> Hexadecenoyl-[acyl-carrier protein]. Hexadecanoyl-[acp] + 2 Reduced ferredoxin + Oxygen + 2 H+ <=> Hexadecenoyl-[acyl-carrier protein] + 2 Oxidized ferredoxin + 2 H2O (R08161, EC 1.14.19.2). Catalysed by acyl-[acyl-carrier protein] desaturase: AYC65_04900.
* Acetoacetyl-CoA <=> Acetoacetate. Succinyl-CoA + Acetoacetate <=> Succinate + Acetoacetyl-CoA (R00410, EC 2.8.3.5). Catalysed by 3-oxoacid CoA-transferase subunit A: AYC65_08105; 3-oxoacid CoA-transferase subunit B: AYC65_08110.
* Acetoacetyl-CoA <=> (S)-3-Hydroxybutanoyl-CoA. (S)-3-Hydroxybutanoyl-CoA + NADP+ <=> Acetoacetyl-CoA + NADPH + H+ (R01976, EC 1.1.1.157). Catalysed by 3-hydroxybutyryl-CoA dehydrogenase: AYC65_12985, AYC65_10480, AYC65_20435.
* Crotonoyl-CoA <=> Butanoyl-CoA. Butanoyl-CoA + NAD+ <=> Crotonoyl-CoA + NADH + H+ (R01171, EC 1.3.1.44). Catalysed by enoyl-[acyl-carrier protein] reductase / trans-2-enoyl-CoA reductase (NAD+): AYC65_02355.
* Propanoyl-CoA <=> 2-Methylacetoacetyl-CoA. Propanoyl-CoA + Acetyl-CoA <=> CoA + 2-Methylacetoacetyl-CoA (R00927, EC 2.3.1.16). Catalysed by acetyl-CoA acyltransferase: AYC65_07085.
* Fumarate <=> L-Aspartate. L-Aspartate <=> Fumarate + Ammonia (R00490, EC 4.3.1.1). Catalysed by aspartate ammonia-lyase: aspA (AYC65_11645).
* L-Glutamate <=> L-Glutamine. L-Glutamine + H2O <=> L-Glutamate + Ammonia (R00256, EC 3.5.1.2, 6.3.5.5). Catalysed by glutaminase: AYC65_11885; carbamoyl-phosphate synthase large subunit: AYC65_00605, AYC65_07890; carbamoyl-phosphate synthase small subunit: AYC65_07900.
* 2-Oxoglutaramate <=> 2-Oxoglutarate. 2-Oxoglutaramate + H2O <=> 2-Oxoglutarate + Ammonia (R00269, EC 3.5.1.3). Catalysed by omega-amidase: AYC65_17615.
* L-Glutamate <=> D-Glutamate (R00260, EC 5.1.1.3). Catalysed by glutamate racemase: AYC65_00310.
* 2-Oxoglutarate <=> L-Glutamate. 2 L-Glutamate + NADP+ <=> L-Glutamine + 2-Oxoglutarate + NADPH + H+ (R00114, EC 1.4.1.13). Catalysed by glutamate synthase (NADPH) large chain: AYC65_05065; glutamate synthase (NADPH) small chain: gltD.
* L-Glutamate <=> (S)-1-Pyrroline-5-carboxylate. (S)-1-Pyrroline-5-carboxylate + NAD+ + 2 H2O <=> L-Glutamate + NADH + H+ (R00707, EC 1.2.1.88). Catalysed by 1-pyrroline-5-carboxylate dehydrogenase: AYC65_12095.
* (4R)-4-Hydroxy-2-oxoglutarate <=> L-erythro-4-Hydroxyglutamate. L-erythro-4-Hydroxyglutamate + 2-Oxoglutarate <=> (4R)-4-Hydroxy-2-oxoglutarate + L-Glutamate (R05052, EC 2.6.1.1). Catalysed by aspartate aminotransferase: AYC65_04880, AYC65_06865, AYC65_13995.
* L-erythro-4-Hydroxyglutamate <=> L-1-Pyrroline-3-hydroxy-5-carboxylate. L-1-Pyrroline-3-hydroxy-5-carboxylate + NAD+ + 2 H2O <=> L-erythro-4-Hydroxyglutamate + NADH + H+ (R04444, EC 1.2.1.88). Catalysed by 1-pyrroline-5-carboxylate dehydrogenase: AYC65_12095.
* L-erythro-4-Hydroxyglutamate <=> L-1-Pyrroline-3-hydroxy-5-carboxylate. L-1-Pyrroline-3-hydroxy-5-carboxylate + NADP+ + 2 H2O <=> L-erythro-4-Hydroxyglutamate + NADPH + H+ (R04445, EC 1.2.1.88). Catalysed by 1-pyrroline-5-carboxylate dehydrogenase: AYC65_12095.
* L-erythro-4-Hydroxyglutamate <=> L-4-Hydroxyglutamate semialdehyde. L-erythro-4-Hydroxyglutamate + NADH + H+ <=> L-4-Hydroxyglutamate semialdehyde + NAD+ + H2O (R05051, EC 1.2.1.88). Catalysed by 1-pyrroline-5-carboxylate dehydrogenase: AYC65_12095.
* Glycine <=> L-2-Amino-3-oxobutanoic acid. Acetyl-CoA + Glycine <=> CoA + L-2-Amino-3-oxobutanoic acid (R00371, EC 2.3.1.29). Catalysed by glycine C-acetyltransferase: AYC65_04965, AYC65_05905.
* Glycine <=> L-Threonine. L-Threonine <=> Glycine + Acetaldehyde (R00751, EC 4.1.2.48). Catalysed by threonine aldolase: AYC65_06060.
* L-Aspartate <=> D-Aspartate (R00491, EC 5.1.1.13). Catalysed by aspartate racemase: AYC65_07185, AYC65_13750.
